Pseudomonas_SEED_model (gregmedlock/psy_recon): Isoquinoline alkaloid biosynthesis
Organism: an organism or community that the file does not name
3 reactions.
The model file names no subsystems; reactions are grouped by the subsystem or pathway that their identifiers have in BiGG, VMH, KEGG or MetaCyc, so a group may be only a fragment of its pathway.

reaction | equation | compartment | EC | gene rule | PMID
(S)-Tetrahydrocolumbamine:oxigen oxidoreductase | 2 O2 + H+ + Isocorypalmine <=> 2 H2O2 + Columbamine | cytosol_0 | 1.3.3.8 | - | -
tetrahydropalmatine:oxygen oxidoreductase | 2 O2 + H+ + Tetrahydropalmatine <=> 2 H2O2 + Palmatine | cytosol_0 | 1.3.3.8 | - | -
(S)-Tetrahydroberberine:oxigen oxidoreductase | 2 O2 + H+ + (S)-Canadine <=> 2 H2O2 + Berberine | cytosol_0 | 1.3.3.8 | - | -